Nicotinate and nicotinamide metabolism in Nostoc sp. PCC 7107
Subsystem of KBase model GCF_000316625.1, a genome-scale metabolic model of Nostoc sp. PCC 7107. It holds 10 reactions and 14 genes.
The model file names no subsystems; reactions are grouped by the subsystem or pathway that their identifiers have in BiGG, VMH, KEGG or MetaCyc, so a group may be only a fragment of its pathway.

- H2O + Nicotinamide => NH3 + Niacin in the cytosol. Nicotinamide amidohydrolase (EC 3.5.1.19, 3.5.1.4), encoded by NOS7107_RS01350.
- PPi + Nicotinate ribonucleotide <=> PRPP + Niacin in the cytosol. Nicotinate D-ribonucleotide:diphosphate phosphoribosyltransferase (EC 2.4.2.11), encoded by NOS7107_RS07090.
- H+ + PRPP + Quinolinate => CO2 + PPi + Nicotinate ribonucleotide in the cytosol. Nicotinate-nucleotide:pyrophosphate phosphoribosyltransferase (carboxylating) (EC 2.4.2.19), encoded by NOS7107_RS00845 and NOS7107_RS11120.
- ATP + Nicotinate ribonucleotide <=> PPi + Deamido-NAD in the cytosol. ATP:nicotinamide-nucleotide adenylyltransferase (EC 2.7.7.1, 2.7.7.18), encoded by NOS7107_RS11265 and NOS7107_RS07095.
- H2O + ATP + L-Glutamine + Deamido-NAD => NAD + PPi + AMP + L-Glutamate + 2 H+ in the cytosol. Deamido-NAD+:L-glutamine amido-ligase (AMP-forming) (EC 6.3.5.1), encoded by NOS7107_RS07105.
- ATP + NH3 + Deamido-NAD => NAD + PPi + AMP + 2 H+ in the cytosol. deamido-NAD+:ammonia ligase (AMP-forming) (EC 6.3.1.5, 6.3.5.1), encoded by NOS7107_RS07105.
- NAD + NADPH <=> NADH + NADP in the cytosol. NADPH:NAD+ oxidoreductase (B-specific) (EC 1.6.1.1, 1.6.1.2, 1.6.1.3), encoded by (NOS7107_RS01060 and NOS7107_RS01065) or NOS7107_RS01070.
- ATP + NAD <=> NADP + ADP + H+ in the cytosol. ATP:NAD+ 2'-phosphotransferase (EC 2.7.1.23), encoded by NOS7107_RS21800 and NOS7107_RS16280.
- O2 + L-Aspartate => H2O2 + H+ + Iminoaspartate in the cytosol. L-aspartate:oxygen oxidoreductase (EC 1.4.3.16), encoded by NOS7107_RS03865.
- Glycerone-phosphate + Iminoaspartate => 2 H2O + Phosphate + Quinolinate in the cytosol. glycerone phosphate:iminosuccinate alkyltransferase (cyclizing) (EC 2.5.1.72), encoded by NOS7107_RS17675.